pyrimidine deoxyribonucleotides de novo biosynthesis I in an organism or community that the file does not name
Subsystem of bin_018 (David-Lee86/min-com-choc), a genome-scale metabolic model of an organism or community that the file does not name. It holds 9 reactions and 10 genes.

1. CTP diphosphohydrolase
   H2O + CTP → H+ + phosphate + CDP  (cytosol)

2. CDPREDUCT-RXN
   CDP + a reduced thioredoxin → dCDP + an oxidized thioredoxin + H2O  (cytosol)
   Genes: (bin_018_contig203_5521_5931_+) or (bin_018_contig192_7422_8444_-) or (bin_018_contig203_4414_4830_+) or (bin_018_contig192_12178_13443_-) or (bin_018_contig203_4980_5681_+)

3. ATP:nucleoside-diphosphate phosphatransferase
   ATP + dCDP → ADP + dCTP  (cytosol)
   Genes: bin_018_contig170_10473_10895_-

4. UDPREDUCT-RXN
   UDP + a reduced thioredoxin → dUDP + an oxidized thioredoxin + H2O  (cytosol)
   Genes: (bin_018_contig203_5521_5931_+) or (bin_018_contig192_7422_8444_-) or (bin_018_contig203_4414_4830_+) or (bin_018_contig192_12178_13443_-) or (bin_018_contig203_4980_5681_+)

5. ATP:nucleoside-diphosphate phosphatransferase
   ATP + dUDP → ADP + dUTP  (cytosol)
   Genes: bin_018_contig170_10473_10895_-

6. dUTP nucleotidohydrolase
   dUTP + H2O → H+ + dUMP + diphosphate  (cytosol)
   Genes: (bin_018_contig49_1360_1494_-) or (bin_018_contig110_7870_8442_+) or (bin_018_contig49_1028_1348_-)

7. 5,10-Methylenetetrahydrofolate:dUMP C-methyltransferase
   a 5,10-methylenetetrahydrofolate + dUMP → dTMP + a 7,8-dihydrofolate  (cytosol)
   Genes: bin_018_contig33_11448_12119_+

8. ATP:dTMP phosphotransferase
   ATP + dTMP → ADP + dTDP  (cytosol)
   Genes: bin_018_contig33_11448_12119_+

9. ATP:nucleoside-diphosphate phosphatransferase
   ATP + dTDP → ADP + dTTP  (cytosol)
   Genes: bin_018_contig170_10473_10895_-